Cardiolipin Biosynthesis CL(20:2(11Z,14Z)/18:2(9Z,12Z)/22:5(4Z,7Z,10Z,13Z,16Z)/18:4(6Z,9Z,12Z,15Z)) (SMP0242635)

Organism: Homo sapiens
Category: Metabolite Pathway / Metabolic

Summary:
Cardiolipin (CL) is an important component of the inner mitochondrial membrane where it constitutes about 20% of the total lipid composition. It is essential for the optimal function of numerous enzymes that are involved in mitochondrial energy metabolism (Wikipedia). Cardiolipin biosynthesis occurs mainly in the mitochondria, but there also exists an alternative synthesis route for CDP-diacylglycerol that takes place in the endoplasmic reticulum. This second route may supplement this pathway. All membrane-localized enzymes are coloured dark green in the image. First, dihydroxyacetone phosphate (or glycerone phosphate) from glycolysis is used by the cytosolic enzyme glycerol-3-phosphate dehydrogenase [NAD(+)] to synthesize sn-glycerol 3-phosphate. Second, the mitochondrial outer membrane enzyme glycerol-3-phosphate acyltransferase esterifies an acyl-group to the sn-1 position of sn-glycerol 3-phosphate to form 1-acyl-sn-glycerol 3-phosphate (lysophosphatidic acid or LPA). Third, the enzyme 1-acyl-sn-glycerol-3-phosphate acyltransferase converts LPA into phosphatidic acid (PA or 1,2-diacyl-sn-glycerol 3-phosphate) by esterifying an acyl-group to the sn-2 position of the glycerol backbone. PA is then transferred to the inner mitochondrial membrane to continue cardiolipin synthesis. Fourth, magnesium-dependent phosphatidate cytidylyltransferase catalyzes the conversion of PA into CDP-diacylglycerol. Fifth, CDP-diacylglycerol--glycerol-3-phosphate 3-phosphatidyltransferase synthesizes phosphatidylglycerophosphate (PGP). Sixth, phosphatidylglycerophosphatase and protein-tyrosine phosphatase dephosphorylates PGP to form phosphatidylglycerol (PG). Last, cardiolipin synthase catalyzes the synthesis of cardiolipin by transferring a phosphatidyl group from a second CDP-diacylglycerol to PG. It requires a divalent metal cation cofactor.

Reactions among these elements:
1. Dihydroxyacetone phosphate + NADH => Glycerol 3-phosphate + NAD; enzyme: Glycerol-3-phosphate dehydrogenase [NAD(+)], cytoplasmic (GPD1)
2. Eicosadienoyl-CoA + Glycerol 3-phosphate => Coenzyme A + LysoPA(20:2(11Z,14Z)/0:0); enzyme: Glycerol-3-phosphate acyltransferase (GPAM)
3. LysoPA(20:2(11Z,14Z)/0:0) + Linoleoyl-CoA => PA(20:2(11Z,14Z)/18:2(9Z,12Z)) + Coenzyme A; enzyme: 1-Acyl-sn-glycerol-3-phosphate acyltransferase epsilon (AGPAT5)
4. Cytidine triphosphate + PA(20:2(11Z,14Z)/18:2(9Z,12Z)) => Pyrophosphate + CDP-DG(20:2(11Z,14Z)/18:2(9Z,12Z)); enzyme: Phosphatidate cytidylyltransferase 2 (CDS2)
5. CDP-DG(20:2(11Z,14Z)/18:2(9Z,12Z)) + Glycerol 3-phosphate => PGP(20:2(11Z,14Z)/18:2(9Z,12Z)) + Cytidine monophosphate; enzyme: CDP-diacylglycerol--glycerol-3-phosphate 3-phosphatidyltransferase, mitochondrial (PGS1)

Proteins:
Glycerol-3-phosphate dehydrogenase [NAD(+)], cytoplasmic (GPD1, P21695); 1-Acyl-sn-glycerol-3-phosphate acyltransferase epsilon (AGPAT5, Q9NUQ2); Phosphatidate cytidylyltransferase 2 (CDS2, O95674); CDP-diacylglycerol--glycerol-3-phosphate 3-phosphatidyltransferase, mitochondrial (PGS1, Q32NB8); Phosphatidylglycerophosphatase and protein-tyrosine phosphatase 1 (PTPMT1, Q8WUK0); Cardiolipin synthase (CRLS1, Q9UJA2); Glycerol-3-phosphate acyltransferase

Genes in the diagram:
GPAM

Metabolites:
CDP-DG(20:2(11Z,14Z)/18:2(9Z,12Z)); Coenzyme A; Cytidine monophosphate; Cytidine triphosphate; Dihydroxyacetone phosphate; Eicosadienoyl-CoA; Glycerol 3-phosphate; Hydrogen Ion; Linoleoyl-CoA; LysoPA(20:2(11Z,14Z)/0:0); NAD; NADH; PA(20:2(11Z,14Z)/18:2(9Z,12Z)); PG(16:0/16:0); PGP(20:2(11Z,14Z)/18:2(9Z,12Z)); Phosphate; Pyrophosphate; Water

References:
PMID 16678169, PMID 21173190, PMID 22409430, PMID 16460752, PMID 24549054, PMID 7772607, PMID 14702039, PMID 17974005